One subsystem of AGORA 1.03 Capnocytophaga granulosa ATCC 51502, a genome-scale metabolic model of Capnocytophaga granulosa ATCC 51502: 14 reactions and 12 genes.

1. Erythrose 4-phosphate dehydrogenase, EC 1.2.1.72
   D-Erythrose 4-phosphate + H2O + NAD+ <-> 4-Phospho-D-erythronate + 2 H+ + NADH  (cytosol)
   Genes: 641143.3.peg.391

2. Erythronate 4-phosphate (4per) dehydrogenase, EC 1.1.1.290
   4-Phospho-D-erythronate + NAD+ <-> H+ + NADH + 2-Oxo-3-hydroxy-4-phosphobutanoate  (cytosol)
   Genes: 641143.3.peg.517 or 641143.3.peg.920 or 641143.3.peg.939

3. O-Phospho-4-hydroxy-L-threonine:2-oxoglutarate aminotransferase, EC 2.6.1.52
   L-glutamate(1-) + 2-Oxo-3-hydroxy-4-phosphobutanoate <-> 2-Oxoglutarate + O-Phospho-4-hydroxy-L-threonine  (cytosol)
   Genes: 641143.3.peg.813

4. 4-Hydroxy-L-threonine synthase, EC 4.2.3, 4.2.3.1
   H2O + O-Phospho-4-hydroxy-L-threonine -> 4-Hydroxy-L-threonine + phosphate  (cytosol)
   Genes: g.32240.CDS.1219

5. Pyridoxine 5-phosphate synthase
   1-deoxy-D-xylulose 5-phosphate + NAD+ + O-Phospho-4-hydroxy-L-threonine -> CO2 + 2 H2O + H+ + NADH + Pyridoxine 5-phosphate + phosphate  (cytosol)
   Genes: 641143.3.peg.1492

6. Pyridoxine 5-Phosphate Oxidase
   O2 + Pyridoxine 5-phosphate -> Hydrogen peroxide + Pyridoxal 5-phosphate  (cytosol)
   Genes: g.32240.CDS.142

7. pyridoxine 5-phosphate oxidase (anaerboic
   NAD+ + Pyridoxine 5-phosphate -> H+ + NADH + Pyridoxal 5-phosphate  (cytosol)
   Genes: 641143.3.peg.338

8. NAD-dependent threonine 4-phosphate dehydrogenase
   NAD+ + O-Phospho-4-hydroxy-L-threonine <-> 2-Amino-3-oxo-4-phosphonooxybutyrate + H+ + NADH  (cytosol)
   Genes: g.32240.CDS.432 or g.32240.CDS.432

9. 4-hydroxythreonine-4-phosphate dehydrogenase
   2-Amino-3-oxo-4-phosphonooxybutyrate + H+ -> 3-Amino-2-oxopropyl phosphate + CO2  (cytosol)
   Genes: g.32240.CDS.432

10. pyridoxine 5-phosphate synthase
   3-Amino-2-oxopropyl phosphate + 1-deoxy-D-xylulose 5-phosphate -> 2 H2O + H+ + Pyridoxine 5-phosphate + phosphate  (cytosol)
   Genes: g.32240.CDS.1102

11. Pyridoxamine Kinase, EC 2.7.1.35
   ATP + Pyridoxamine -> ADP + H+ + Pyridoxamine 5-phosphate  (cytosol)
   Genes: g.32240.CDS.881

12. Pyridoxamine 5-Phosphate Oxidase
   H2O + O2 + Pyridoxamine 5-phosphate -> Hydrogen peroxide + Ammonium + Pyridoxal 5-phosphate  (cytosol)
   Genes: 641143.3.peg.338

13. Pyridoxal Kinase, EC 2.7.1.35
   ATP + Pyridoxal -> ADP + H+ + Pyridoxal 5-phosphate  (cytosol)
   Genes: g.32240.CDS.881

14. Pyridoxine Kinase, EC 2.7.1.35
   ATP + Pyridoxine -> ADP + H+ + Pyridoxine 5-phosphate  (cytosol)
   Genes: g.32240.CDS.881

Subsystem: Vitamin B6 metabolism